One subsystem of 1715004.0 (lanl/friendlyNets), a genome-scale metabolic model of Clostridiales bacterium KLE1615: 58 reactions and 37 genes.
The model file names no subsystems; reactions are grouped by the subsystem or pathway that their identifiers have in BiGG, VMH, KEGG or MetaCyc, so a group may be only a fragment of its pathway.

reaction | equation | compartment | EC | gene rule | PMID
XTP pyrophosphohydrolase | XTP + H2O → XMP + PPi + 2 H+ | cytosol | 3.6.1.-, 3.6.1.19, 3.6.1.66 | WP_066562208.1 or WP_066560416.1 | -
Xanthosine-5'-phosphate:L-glutamine amido-ligase (AMP-forming) | H2O + ATP + L-Glutamine + XMP → PPi + AMP + L-Glutamate + 3 H+ + GMP | cytosol | 6.3.5.2 | WP_066557126.1 or WP_066557126.1 | -
Guanosine 5'-monophosphate phosphohydrolase | GMP + H2O → Guanosine + Phosphate | cytosol | 3.1.3.5 | WP_066559794.1 or WP_066562803.1 | -
guanosine:phosphate alpha-D-ribosyltransferase | Phosphate + Guanosine ⇌ Guanine + Ribose 1-phosphate | cytosol | 2.4.2.1, 2.4.2.15 | WP_066559867.1 | -
GMP:diphosphate 5-phospho-alpha-D-ribosyltransferase | PRPP + Guanine → PPi + H+ + GMP | cytosol | 2.4.2.22, 2.4.2.7, 2.4.2.8 | WP_066559097.1 | -
ATP:GMP phosphotransferase | ATP + H+ + GMP ⇌ ADP + GDP | cytosol | 2.7.4.8 | WP_066558267.1 or WP_066558925.1 | -
Deoxyguanosine:orthophosphate ribosyltransferase | Phosphate + Deoxyguanosine ⇌ Guanine + deoxyribose-1-phosphate | cytosol | 2.4.2.1, 2.4.2.4 | WP_066559867.1 | -
Deoxyadenosine:orthophosphate ribosyltransferase | Deoxyadenosine + Phosphate ⇌ Adenine + deoxyribose-1-phosphate | cytosol | 2.4.2.1 | WP_066559867.1 | -
Adenine aminohydrolase | H2O + H+ + Adenine → NH3 + HYXN | cytosol | 3.5.4.2 | WP_066557377.1 | -
IMP:diphosphate phospho-D-ribosyltransferase | PRPP + HYXN → IMP + PPi + H+ | cytosol | 2.4.2.8 | WP_066559097.1 | -
IMP:L-aspartate ligase (GDP-forming) | GTP + L-Aspartate + IMP → Phosphate + GDP + 2 H+ + Adenylosuccinate | cytosol | 6.3.4.4 | WP_066562997.1 | -
N6-(1,2-dicarboxyethyl)AMP AMP-lyase (fumarate-forming) | Adenylosuccinate ⇌ Fumarate + AMP | cytosol | 4.3.2.2 | WP_066562996.1 or WP_066562996.1 | -
1-(5'-Phosphoribosyl)-5-amino-4-(N-succinocarboxamide)-imidazole AMP-lyase | SAICAR ⇌ H+ + Fumarate + AICAR | cytosol | 4.3.2.2 | WP_066562996.1 | -
1-(5'-Phosphoribosyl)-5-amino-4-imidazolecarboxamide:pyrophosphate phosphoribosyltransferase | AICAR + PPi + H+ ⇌ 5-Amino-4-imidazolecarboxyamide + PRPP | cytosol | 2.4.2.7 | WP_066562777.1 | -
AMP:diphosphate phospho-D-ribosyltransferase | PRPP + Adenine → PPi + AMP + H+ | cytosol | 2.4.2.7, 2.4.2.8 | WP_066562777.1 | -
5-phosphoribosylamine:diphosphate phospho-alpha-D-ribosyltransferase (glutamate-amidating) | H2O + L-Glutamine + PRPP → 5-Phosphoribosylamine + PPi + L-Glutamate + H+ | cytosol | 2.4.2.14 | WP_066562993.1 | -
5-Phospho-D-ribosylamine:glycine ligase (ADP-forming) | ATP + Glycine + 5-Phosphoribosylamine → ADP + Phosphate + H+ + GAR | cytosol | 6.3.4.13 | WP_066561887.1 | -
10-Formyltetrahydrofolate:5'-phosphoribosylglycinamide formyltransferase | 10-Formyltetrahydrofolate + GAR ⇌ H+ + Tetrahydrofolate + N-Formyl-GAR | cytosol | 2.1.2.2 | WP_066561889.1 | -
10-Formyltetrahydrofolate:5'-phosphoribosyl-5-amino-4-imidazolecarboxamide formyltransferase | 10-Formyltetrahydrofolate + AICAR ⇌ Tetrahydrofolate + FAICAR | cytosol | 2.1.2.3 | WP_066561883.1 | -
IMP 1,2-hydrolase (decyclizing) | H2O + IMP ⇌ FAICAR | cytosol | 2.1.2.3, 3.5.4.10 | WP_066561883.1 | -
5'-Phosphoribosylformylglycinamide:L-glutamine amido-ligase (ADP-forming) | H2O + ATP + L-Glutamine + N-Formyl-GAR → ADP + Phosphate + L-Glutamate + H+ + 5'-Phosphoribosylformylglycinamidine | cytosol | 6.3.5.3 | WP_066563483.1 and WP_066563483.1 | -
2-(Formamido)-N1-(5-phosphoribosyl)acetamidine cyclo-ligase (ADP-forming) | 5'-Phosphoribosylformylglycinamidine + ATP → AIR + ADP + Phosphate + H+ | cytosol | 6.3.3.1 | WP_082868647.1 | -
XMP:pyrophosphate phosphoribosyltransferase | PRPP + XAN → PPi + H+ + XMP | cytosol | 2.4.2.22, 2.4.2.8 | WP_066557649.1 | -
Xanthosine 5'-phosphate phosphohydrolase | H2O + XMP → Xanthosine + Phosphate | cytosol | 3.1.3.5 | WP_066562803.1 or WP_066559794.1 | -
Xanthosine:orthophosphate ribosyltransferase | Phosphate + Xanthosine ⇌ XAN + Ribose 1-phosphate | cytosol | 2.4.2.-, 2.4.2.1 | WP_066559867.1 | -
inosine:phosphate alpha-D-ribosyltransferase | Phosphate + Inosine ⇌ Ribose 1-phosphate + HYXN | cytosol | 2.4.2.1, 2.4.2.15 | WP_066559867.1 | -
Deoxyinosine:orthophosphate ribosyltransferase | Deoxyinosine + Phosphate ⇌ HYXN + deoxyribose-1-phosphate | cytosol | 2.4.2.1, 2.4.2.4 | WP_066559867.1 | -
Adenosine:phosphate alpha-D-ribosyltransferase | Phosphate + Adenosine ⇌ Adenine + Ribose 1-phosphate | cytosol | 2.4.2.1 | WP_066559867.1 | -
IMP:NAD+ oxidoreductase | H2O + NAD + IMP ⇌ NADH + H+ + XMP | cytosol | 1.1.1.205 | WP_066562335.1 | -
Inosine 5'-monophosphate phosphohydrolase | H2O + IMP → Phosphate + Inosine | cytosol | 3.1.3.5, 3.1.3.99 | WP_066559794.1 or WP_066562803.1 | -
guanosine-3',5'-bis(diphosphate) 3'-diphosphohydrolase | Guanosine 3',5'-bis(diphosphate) + H2O → GDP + PPi | cytosol | 3.1.7.2 | WP_082868635.1 | -
Inosine 5'-triphosphate pyrophosphohydrolase | ITP + H2O → PPi + 2 H+ + IMP | cytosol | 3.6.1.-, 3.6.1.19, 3.6.1.8 | WP_066562208.1 or WP_066560416.1 | -
ATP:AMP phosphotransferase | ATP + AMP + H+ ⇌ 2 ADP | cytosol | 2.7.4.3 | WP_066562142.1 | -
2'-Deoxyguanosine 5'-monophosphate phosphohydrolase | dGMP + H2O → Deoxyguanosine + Phosphate | cytosol | 3.1.3.5 | WP_066562803.1 or WP_066559794.1 | -
2'-Deoxyguanosine 5'-triphosphate:oxydized-thioredoxin 2'-oxidoreductase | GTP + trdrd → H2O + dGTP + trdox | cytosol | 1.17.4.2 | WP_066557847.1 | -
dGTP:pyruvate 2-O-phosphotransferase | dGTP + Pyruvate ⇌ dGDP + Phosphoenolpyruvate + H+ | cytosol | 2.7.1.40 | WP_066562648.1 | -
dATP:pyruvate 2-O-phosphotransferase | Pyruvate + dATP ⇌ Phosphoenolpyruvate + H+ + dADP | cytosol | 2.7.1.40 | WP_066562648.1 | -
ATP:dAMP phosphotransferase | dAMP + ATP + H+ ⇌ ADP + dADP | cytosol | 2.7.4.11, 2.7.4.3 | WP_066562142.1 | -
ATP:(d)GMP phosphotransferase | ATP + H+ + dGMP ⇌ ADP + dGDP | cytosol | 2.7.4.12, 2.7.4.8 | WP_066558925.1 | -
Adenosine 5'-monophosphate phosphohydrolase | H2O + AMP → Adenosine + Phosphate | cytosol | 3.1.3.5 | WP_066559794.1 | -
Adenosine aminohydrolase | H2O + H+ + Adenosine → NH3 + Inosine | cytosol | 3.5.4.4 | WP_066557835.1 | -
P1,P4-bis(5'-adenosyl)-tetraphosphate adenylohydrolase | AppppA + H2O ⇌ ATP + AMP + H+ | cytosol | 3.6.1.17, 3.6.1.61 | WP_066557863.1 | -
5-carboxyamino-1-(5-phospho-D-ribosyl)imidazole carboxymutase | 5-phosphoribosyl-5-carboxyaminoimidazole ⇌ 5'-Phosphoribosyl-4-carboxy-5-aminoimidazole | cytosol | 5.4.99.18 | WP_066561898.1 | -
1-(5-Phosphoribosyl)-5-amino-4-carboxyimidazole:L-aspartate ligase (ADP-forming) | 5'-Phosphoribosyl-4-carboxy-5-aminoimidazole + ATP + L-Aspartate → SAICAR + ADP + Phosphate + H+ | cytosol | 6.3.2.6 | WP_066560064.1 | -
ADPribose ribophosphohydrolase | ADPribose + H2O → AMP + 2 H+ + ribose-5-phosphate | cytosol | 3.6.1.-, 3.6.1.13, 3.6.1.21 | WP_066562834.1 | -
GTP:pyruvate 2-O-phosphotransferase | Pyruvate + GTP → GDP + Phosphoenolpyruvate + H+ | cytosol | 2.7.1.40 | WP_066562648.1 | -
ATP:GTP 3'-diphosphotransferase | ATP + GTP → Guanosine 5'-triphosphate,3'-diphosphate + AMP + 2 H+ | cytosol | 2.7.6.5 | WP_066557654.1 or WP_156501017.1 or WP_082868635.1 | -
2',3'-Cyclic AMP 3'-nucleotidohydrolase | 2',3'-Cyclic AMP + H2O → 3'-AMP + H+ | cytosol | 3.1.4.16 | WP_066559797.1 | -
2',3'-Cyclic GMP 3'-nucleotidohydrolase | 2',3'-Cyclic GMP + H2O → Gp + H+ | cytosol | 3.1.4.16 | WP_066559797.1 | -
GTP phosphohydrolase (vesicle-releasing) | H2O + GTP → Phosphate + GDP + H+ | cytosol | 3.6.1.15, 3.6.1.5, 3.6.5.1 | WP_066562238.1 or WP_066564476.1 | -
2'-Deoxyadenosine 5'-monophosphate phosphohydrolase | H2O + dAMP → Phosphate + Deoxyadenosine | cytosol | 3.1.3.5 | WP_066562803.1 or WP_066559794.1 | -
Deoxyadenosine aminohydrolase | H2O + H+ + Deoxyadenosine → NH3 + Deoxyinosine | cytosol | 3.5.4.4 | WP_066557835.1 | -
2'-Deoxyguanosine 5'-diphosphate:oxidized-thioredoxin 2'-oxidoreductase | GDP + trdrd → H2O + dGDP + trdox | cytosol | 1.17.4.1 | WP_066556691.1 | -
ATP:carbamate phosphotransferase | ATP + CO2 + NH3 ⇌ ADP + 2 H+ + Carbamoylphosphate | cytosol | 2.7.2.2 | WP_066563181.1 | -
2'-Deoxyinosine-5'-triphosphate pyrophosphohydrolase | dITP + H2O → dIMP + PPi + 2 H+ | cytosol | 3.6.1.-, 3.6.1.19 | WP_066562208.1 or WP_066560416.1 | -
2'-Deoxyadenosine 5'-triphosphate:oxydized-thioredoxin 2'-oxidoreductase | ATP + trdrd → H2O + dATP + trdox | cytosol | 1.17.4.2 | WP_066557847.1 | -
rxn04457 | 5-Hydroxy-2-oxo-4-ureido-2,5-dihydro-1H-imidazole-5-carboxylate → (R)-Allantoin + CO2 | cytosol | - | - | -
ATP:GDP phosphotransferase | ATP + GDP → ADP + GTP | cytosol | 2.7.4.6 | - | -

Genes: WP_066559097.1, WP_066559867.1, WP_066562996.1, WP_066562777.1, WP_066562208.1, WP_066560416.1, WP_082868635.1, WP_066562142.1, WP_066557377.1, WP_066559794.1, WP_066562803.1, WP_066562648.1, WP_066557126.1, WP_066557847.1, WP_066562993.1, WP_066562997.1, WP_066558925.1, WP_066557863.1, WP_066560064.1, WP_066557649.1, WP_066561883.1, WP_066561898.1, WP_066562834.1, WP_066561887.1, WP_066557654.1, WP_156501017.1, WP_082868647.1, WP_066559797.1, WP_066562335.1, WP_066562238.1, WP_066564476.1, WP_066563483.1, WP_066556691.1, WP_066563181.1, WP_066561889.1, WP_066557835.1, WP_066558267.1

Subsystem: Purine metabolism